dTDP-sibirosamine biosynthesis in Nostoc punctiforme
Subsystem of Nostoc-punctiforme (paromita98/RECONSTRUCTION-OF-GENOME-SCALE-METABOLIC-MODEL), a genome-scale metabolic model of Nostoc punctiforme. It holds 3 reactions and 1 gene.

1. dTTP:alpha-D-glucose-1-phosphate thymidylyltransferase, EC 2.7.7.24
   Glucose-1-phosphate + TTP ⇌ PPi + dTDPglucose  (cytosol)

2. dTDPglucose 4,6-hydro-lyase, EC 4.2.1.46
   dTDPglucose → H2O + dTDP-4-oxo-6-deoxy-D-glucose  (cytosol)
   Genes: NC_010628_1_5319991_5321019

3. dTDP-4-dehydro-6-deoxy-D-glucose 3,5-epimerase, EC 5.1.3.13
   dTDP-4-oxo-6-deoxy-D-glucose ⇌ dTDP-4-oxo-L-rhamnose  (cytosol)